Thiamine metabolism - Campylobacter fetus subsp. fetus 04/554
KEGG pathway cft00730
Organism: Campylobacter fetus subsp. fetus 04/554 (Prokaryotes > Bacteria > Campylobacterota > Campylobacter)
Projected from a reference pathway through KEGG orthologs, so not all of it need apply to this organism.
Class: Metabolism > Metabolism of cofactors and vitamins

## Thiamine biosynthesis, prokaryotes, AIR (+ DXP/tyrosine) => TMP/TPP (module M00127, partly present)
Step 1: Sulfur-carrier protein => Adenylyl-[sulfur-carrier protein]. Sulfur-carrier protein + ATP <=> Adenylyl-[sulfur-carrier protein] + Diphosphate (R07459, EC 2.7.7.73). Catalysed by sulfur carrier protein ThiS adenylyltransferase: thiF (CFF04554_0074).
Step 2: Adenylyl-[sulfur-carrier protein] => Thiocarboxy-[sulfur-carrier protein]. Reaction R07461. No gene is listed for this step.
Step 3: New starting compound: L-Tyrosine => Iminoglycine. L-Tyrosine + S-Adenosyl-L-methionine + Reduced acceptor <=> Iminoglycine + 4-Cresol + 5'-Deoxyadenosine + L-Methionine + Acceptor (R10246, EC 4.1.99.19). Catalysed by 2-iminoacetate synthase: thiH (CFF04554_0076).
Step 4: 1-Deoxy-D-xylulose 5-phosphate + Iminoglycine + Thiocarboxy-[sulfur-carrier protein] => 2-[(2R,5Z)-2-Carboxy-4-methylthiazol-5(2H)-ylidene]ethyl phosphate. 1-Deoxy-D-xylulose 5-phosphate + Iminoglycine + Thiocarboxy-[sulfur-carrier protein] <=> 2-[(2R,5Z)-2-Carboxy-4-methylthiazol-5(2H)-ylidene]ethyl phosphate + Sulfur-carrier protein + 2 H2O (R10247, EC 2.8.1.10). Catalysed by thiazole synthase: thiG (CFF04554_0075).
Step 5: 2-[(2R,5Z)-2-Carboxy-4-methylthiazol-5(2H)-ylidene]ethyl phosphate => 2-(2-Carboxy-4-methylthiazol-5-yl)ethyl phosphate. Reaction R09977. No gene is listed for this step.
Step 6: New starting compound: Aminoimidazole ribotide => 4-Amino-2-methyl-5-(phosphooxymethyl)pyrimidine. Aminoimidazole ribotide + S-Adenosyl-L-methionine <=> 4-Amino-2-methyl-5-(phosphooxymethyl)pyrimidine + 5'-Deoxyadenosine + L-Methionine + Formate + CO (R03472, EC 4.1.99.17). Catalysed by phosphomethylpyrimidine synthase: thiC (CFF04554_0409).
Step 7: 4-Amino-2-methyl-5-(phosphooxymethyl)pyrimidine => 4-Amino-5-hydroxymethyl-2-methylpyrimidine diphosphate. ATP + 4-Amino-2-methyl-5-(phosphooxymethyl)pyrimidine <=> ADP + 4-Amino-5-hydroxymethyl-2-methylpyrimidine diphosphate (R04509, EC 2.7.4.7). Catalysed by hydroxymethylpyrimidine/phosphomethylpyrimidine kinase: thiD (CFF04554_0967).
Step 8: 4-Amino-5-hydroxymethyl-2-methylpyrimidine diphosphate + 2-(2-Carboxy-4-methylthiazol-5-yl)ethyl phosphate => Thiamin monophosphate. 4-Amino-5-hydroxymethyl-2-methylpyrimidine diphosphate + 2-(2-Carboxy-4-methylthiazol-5-yl)ethyl phosphate <=> Thiamin monophosphate + Diphosphate + CO2 (R10712, EC 2.5.1.3). Catalysed by thiamine-phosphate pyrophosphorylase: CFF04554_0779, thiE (CFF04554_1262).
Step 9: Thiamin monophosphate => Thiamin diphosphate. ATP + Thiamin monophosphate <=> ADP + Thiamin diphosphate (R00617, EC 2.7.4.16). Catalysed by thiamine-monophosphate kinase: thiL (CFF04554_0088).

## Thiamine salvage pathway, HMP/HET => TMP (module M00899, partly present)
Step 1: 5-(2-Hydroxyethyl)-4-methylthiazole => 4-Methyl-5-(2-phosphooxyethyl)thiazole. Reaction R04448. No gene is listed for this step.
Step 2: New starting compound: 4-Amino-5-hydroxymethyl-2-methylpyrimidine => 4-Amino-2-methyl-5-(phosphooxymethyl)pyrimidine. ATP + 4-Amino-5-hydroxymethyl-2-methylpyrimidine <=> ADP + 4-Amino-2-methyl-5-(phosphooxymethyl)pyrimidine (R03471, EC 2.7.1.49). Catalysed by hydroxymethylpyrimidine/phosphomethylpyrimidine kinase: thiD.
Step 3: 4-Amino-2-methyl-5-(phosphooxymethyl)pyrimidine => 4-Amino-5-hydroxymethyl-2-methylpyrimidine diphosphate. Reaction R04509 (thiD), as in step 7 of module M00127.
Step 4: 4-Amino-5-hydroxymethyl-2-methylpyrimidine diphosphate + 4-Methyl-5-(2-phosphooxyethyl)thiazole => Thiamin monophosphate. 4-Amino-5-hydroxymethyl-2-methylpyrimidine diphosphate + 4-Methyl-5-(2-phosphooxyethyl)thiazole <=> Diphosphate + Thiamin monophosphate (R03223, EC 2.5.1.3). Catalysed by thiamine-phosphate pyrophosphorylase: CFF04554_0779, thiE.

## Further reactions
Thiamin diphosphate => Thiamin triphosphate. Thiamin diphosphate + ADP <=> Thiamin triphosphate + AMP (R11319, EC 2.7.4.3). Catalysed by adenylate kinase: adk (CFF04554_1224).
D-Glyceraldehyde 3-phosphate + Pyruvate => 1-Deoxy-D-xylulose 5-phosphate. Pyruvate + D-Glyceraldehyde 3-phosphate <=> 1-Deoxy-D-xylulose 5-phosphate + CO2 (R05636, EC 2.2.1.7). Catalysed by 1-deoxy-D-xylulose-5-phosphate synthase: dxs (CFF04554_0264).
[Enzyme]-cysteine + L-Cysteine => [Enzyme]-S-sulfanylcysteine. [Enzyme]-cysteine + L-Cysteine <=> [Enzyme]-S-sulfanylcysteine + L-Alanine (R07460, EC 2.8.1.7). Catalysed by cysteine desulfurase: iscS (CFF04554_1697).
